Bacterial secretion system - Planococcus sp. 11815
KEGG pathway plao03070
Organism: Planococcus sp. 11815 (Prokaryotes > Bacteria > Bacilli > Planococcus)
Projected from a reference pathway through KEGG orthologs, so not all of it need apply to this organism.
Only part of this genome's gene assignments is listed here.
Class: Environmental Information Processing > Membrane transport

[Genes]
secG (M1Q06_05905): preprotein translocase subunit SecG [K03075]
